One subsystem of Actinoplanes_sp_OR16_lcp (mifne/co-cultivation-metabolic-atlas), a genome-scale metabolic model of Actinoplanes sp. OR16: 4 reactions and 4 genes.
The model file names no subsystems; reactions are grouped by the subsystem or pathway that their identifiers have in BiGG, VMH, KEGG or MetaCyc, so a group may be only a fragment of its pathway.

reaction | equation | compartment | EC | gene rule | PMID
DCTP deaminase | CTP + H2O + H+ -> Ammonium + UTP | cytosol | 3.5.4.13 | ACTI_21940 | -
Dihydropyrimidinase | 5,6-dihydrouracil + H2O -> N-Carbamoyl-beta-alanine + H+ | cytosol | 3.5.2.2 | ACTI_80250 | -
Beta-ureidopropionase | N-Carbamoyl-beta-alanine + H2O + 2 H+ -> Beta-Alanine + CO2 + Ammonium | cytosol | 3.5.1.6 | ACTI_32050 | -
Thymidylate synthase (FAD dependent) | DUMP + H+ + 5,10-Methylenetetrahydrofolate + NADPH -> DTMP + NADP+ + 5,6,7,8-Tetrahydrofolate | cytosol | 2.1.1.148 | ACTI_44110 | -

Subsystem: Pyrimidine metabolism